ecModel_batch (SysBioChalmers/EnzymeConstrained_humanModels): Transport reactions (part 6 of 14)
Organism: Homo sapiens
3086 reactions and 337 genes.

1144. (reversible) (HMR_5464_REV)
   glycine [extracellular] + tyrosine [cytosol] → glycine [cytosol] + tyrosine [extracellular]
   Genes: SLC7A5

1145. HMR_5862
   lysine [cytosol] + Na+ [extracellular] + tyrosine [extracellular] → lysine [extracellular] + Na+ [cytosol] + tyrosine [cytosol]
   Genes: SLC7A6

1146. (reversible) (HMR_5478_REV)
   alanine [extracellular] + tyrosine [cytosol] → alanine [cytosol] + tyrosine [extracellular]
   Genes: SLC7A5

1147. HMR_5863
   arginine [cytosol] + Na+ [extracellular] + tyrosine [extracellular] → arginine [extracellular] + Na+ [cytosol] + tyrosine [cytosol]
   Genes: SLC7A6

1148. (reversible) (HMR_5491_REV)
   glutamine [extracellular] + tyrosine [cytosol] → glutamine [cytosol] + tyrosine [extracellular]
   Genes: SLC7A5

1149. HMR_5864
   Na+ [extracellular] + ornithine [cytosol] + tyrosine [extracellular] → Na+ [cytosol] + ornithine [extracellular] + tyrosine [cytosol]
   Genes: SLC7A6

1150. (reversible) (HMR_5503_REV)
   serine [extracellular] + tyrosine [cytosol] → serine [cytosol] + tyrosine [extracellular]
   Genes: SLC7A5

1151. HMR_5866
   citrulline [cytosol] + Na+ [extracellular] + tyrosine [extracellular] → citrulline [extracellular] + Na+ [cytosol] + tyrosine [cytosol]
   Genes: SLC7A6

1152. (reversible) (HMR_5514_REV)
   methionine [extracellular] + tyrosine [cytosol] → methionine [cytosol] + tyrosine [extracellular]
   Genes: SLC7A5

1153. (reversible) (HMR_5074_REV)
   tyrosine [extracellular] → tyrosine [cytosol]
   Genes: SLC7A5 or SLC36A1 or SLC7A1 or SLC43A1 or SLC7A7 or SLC43A2

1154. (reversible) (HMR_5542_REV)
   cysteine [extracellular] + tyrosine [cytosol] → cysteine [cytosol] + tyrosine [extracellular]
   Genes: SLC7A5

1155. (reversible) (HMR_5546_REV)
   tyrosine [extracellular] + valine [cytosol] → tyrosine [cytosol] + valine [extracellular]
   Genes: SLC7A5

1156. (reversible) (HMR_5543_REV)
   leucine [extracellular] + tyrosine [cytosol] → leucine [cytosol] + tyrosine [extracellular]
   Genes: SLC7A5

1157. (reversible) (HMR_5545_REV)
   asparagine [extracellular] + tyrosine [cytosol] → asparagine [cytosol] + tyrosine [extracellular]
   Genes: SLC7A5

1158. HMR_5887
   lysine [cytosol] + Na+ [extracellular] + valine [extracellular] → lysine [extracellular] + Na+ [cytosol] + valine [cytosol]
   Genes: SLC7A6

1159. HMR_5089
   valine [cytosol] → valine [extracellular]
   Genes: SLC7A5 or SLC36A1 or SLC7A1 or SLC43A1 or SLC7A7 or SLC43A2

1160. HMR_5888
   arginine [cytosol] + Na+ [extracellular] + valine [extracellular] → arginine [extracellular] + Na+ [cytosol] + valine [cytosol]
   Genes: SLC7A6

1161. (reversible) (HMR_5469_REV)
   glycine [extracellular] + valine [cytosol] → glycine [cytosol] + valine [extracellular]
   Genes: SLC7A5

1162. HMR_5889
   Na+ [extracellular] + ornithine [cytosol] + valine [extracellular] → Na+ [cytosol] + ornithine [extracellular] + valine [cytosol]
   Genes: SLC7A6

1163. (reversible) (HMR_5483_REV)
   alanine [extracellular] + valine [cytosol] → alanine [cytosol] + valine [extracellular]
   Genes: SLC7A5

1164. HMR_5890
   histidine [cytosol] + Na+ [extracellular] + valine [extracellular] → histidine [extracellular] + Na+ [cytosol] + valine [cytosol]
   Genes: SLC7A6

1165. (reversible) (HMR_5496_REV)
   glutamine [extracellular] + valine [cytosol] → glutamine [cytosol] + valine [extracellular]
   Genes: SLC7A5

1166. HMR_5891
   citrulline [cytosol] + Na+ [extracellular] + valine [extracellular] → citrulline [extracellular] + Na+ [cytosol] + valine [cytosol]
   Genes: SLC7A6

1167. (reversible) (HMR_5508_REV)
   serine [extracellular] + valine [cytosol] → serine [cytosol] + valine [extracellular]
   Genes: SLC7A5

1168. HMR_9598
   chloride [extracellular] + 2 Na+ [extracellular] + valine [extracellular] → chloride [cytosol] + 2 Na+ [cytosol] + valine [cytosol]
   Genes: SLC6A9

1169. (reversible) (HMR_5519_REV)
   methionine [extracellular] + valine [cytosol] → methionine [cytosol] + valine [extracellular]
   Genes: SLC7A5

1170. (reversible) (HMR_5089_REV)
   valine [extracellular] → valine [cytosol]
   Genes: SLC7A5 or SLC36A1 or SLC7A1 or SLC43A1 or SLC7A7 or SLC43A2

1171. (reversible) (HMR_5553_REV)
   cysteine [extracellular] + valine [cytosol] → cysteine [cytosol] + valine [extracellular]
   Genes: SLC7A5

1172. (reversible) (HMR_5559_REV)
   leucine [extracellular] + valine [cytosol] → leucine [cytosol] + valine [extracellular]
   Genes: SLC7A5

1173. (reversible) (HMR_5568_REV)
   asparagine [extracellular] + valine [cytosol] → asparagine [cytosol] + valine [extracellular]
   Genes: SLC7A5

1174. (reversible) (HMR_5573_REV)
   homoserine [extracellular] + valine [cytosol] → homoserine [cytosol] + valine [extracellular]
   Genes: SLC7A5

1175. (reversible) (HMR_5574_REV)
   isoleucine [extracellular] + valine [cytosol] → isoleucine [cytosol] + valine [extracellular]
   Genes: SLC7A5

1176. HMR_8735
   H+ [cytosol] + 2 Na+ [extracellular] + serine [extracellular] → H+ [extracellular] + 2 Na+ [cytosol] + serine [cytosol]
   Genes: SLC38A5

1177. HMR_9600
   chloride [extracellular] + 2 Na+ [extracellular] + serine [extracellular] → chloride [cytosol] + 2 Na+ [cytosol] + serine [cytosol]
   Genes: SLC6A9

1178. HMR_6301
   lysine [mitochondria] + ornithine [cytosol] + H+ [inner mitochondria] → H+ [mitochondria] + lysine [cytosol] + ornithine [mitochondria]
   Genes: SLC25A15

1179. HMR_6302
   lysine [cytosol] + ornithine [mitochondria] + H+ [inner mitochondria] → H+ [mitochondria] + lysine [mitochondria] + ornithine [cytosol]
   Genes: SLC25A15

1180. HMR_6321
   H+ [cytosol] + lysine [mitochondria] → H+ [mitochondria] + lysine [cytosol]
   Genes: SLC25A15

1181. HMR_6307
   arginine [mitochondria] + ornithine [cytosol] + H+ [inner mitochondria] → arginine [cytosol] + H+ [mitochondria] + ornithine [mitochondria]
   Genes: SLC25A15

1182. HMR_6308
   arginine [cytosol] + ornithine [mitochondria] + H+ [inner mitochondria] → arginine [mitochondria] + H+ [mitochondria] + ornithine [cytosol]
   Genes: SLC25A15

1183. HMR_6324
   arginine [mitochondria] + H+ [cytosol] → arginine [cytosol] + H+ [mitochondria]
   Genes: SLC25A15

1184. HMR_6323
   arginine [cytosol] + H+ [inner mitochondria] → arginine [mitochondria] + H+ [mitochondria]
   Genes: SLC25A15

1185. Arginine Mitochondrial Transport via Ornithine Carrier (reversible) (ARGtm_REV), EC 4.3.2.1
   arginine [mitochondria] + H+ [cytosol] → arginine [cytosol] + H+ [mitochondria]
   Genes: SLC25A15

1186. Arginine Mitochondrial Transport via Ornithine Carrier (ARGtm), EC 4.3.2.1
   arginine [cytosol] + H+ [mitochondria] → arginine [mitochondria] + H+ [cytosol]
   Genes: SLC25A15

1187. HMR_6314
   histidine [mitochondria] + ornithine [cytosol] + H+ [inner mitochondria] → H+ [mitochondria] + histidine [cytosol] + ornithine [mitochondria]
   Genes: SLC25A15

1188. HMR_6313
   H+ [cytosol] + histidine [cytosol] + ornithine [mitochondria] → H+ [mitochondria] + histidine [mitochondria] + ornithine [cytosol]
   Genes: SLC25A15

1189. HMR_6317
   citrulline [mitochondria] + ornithine [cytosol] + H+ [inner mitochondria] → citrulline [cytosol] + H+ [mitochondria] + ornithine [mitochondria]
   Genes: SLC25A15

1190. HMR_6318
   citrulline [cytosol] + H+ [cytosol] + ornithine [mitochondria] → citrulline [mitochondria] + H+ [mitochondria] + ornithine [cytosol]
   Genes: SLC25A15

1191. HMR_6327
   citrulline [mitochondria] + H+ [inner mitochondria] → citrulline [cytosol] + H+ [mitochondria]
   Genes: SLC25A15

1192. Citrulline Mitochondrial Transport via Proton Antiport (reversible) (CITRtm_REV), EC 3.2.1.14
   citrulline [cytosol] → citrulline [mitochondria]
   Genes: SLC25A15

1193. Citrulline Mitochondrial Transport via Proton Antiport (CITRtm), EC 3.2.1.14
   citrulline [mitochondria] → citrulline [cytosol]
   Genes: SLC25A15

1194. HMR_5105
   H+ [cytosol] + ornithine [mitochondria] → H+ [mitochondria] + ornithine [cytosol]
   Genes: SLC25A15

1195. Transport of Glycine   via Proton Symport, Reversible, Lysosomal (GLYt2rL), EC 2.7.1.31
   glycine [lysosome] + H+ [lysosome] → glycine [cytosol] + H+ [cytosol]
   Genes: SLC36A1

1196. HMR_6058
   chloride [extracellular] → chloride [cytosol]
   Genes: SLC26A7

1197. HMR_6525
   chloride [extracellular] + HCO3- [cytosol] → chloride [cytosol] + HCO3- [extracellular]
   Genes: SLC4A3 or SLC4A2

1198. Transport of Deoxycholate, Antiport with Bicarbonate (C04483t2)
   3alpha,12alpha-dihydroxy-5beta-cholanate [cytosol] + HCO3- [extracellular] → HCO3- [cytosol] + 3alpha,12alpha-dihydroxy-5beta-cholanate [extracellular]

1199. Transport of Deoxycholate, Antiport with Bicarbonate (reversible) (C04483t2_REV)
   HCO3- [cytosol] + 3alpha,12alpha-dihydroxy-5beta-cholanate [extracellular] → 3alpha,12alpha-dihydroxy-5beta-cholanate [cytosol] + HCO3- [extracellular]

1200. Transport of Deoxycholate (C04483t1)
   3alpha,12alpha-dihydroxy-5beta-cholanate [cytosol] + ATP [cytosol] + H2O [cytosol] → ADP [cytosol] + H+ [cytosol] + Pi [cytosol] + 3alpha,12alpha-dihydroxy-5beta-cholanate [extracellular]
   Genes: ABCC3

1201. Transport of Taurodeoxycholate, Antiport with Bicarbonate (C05463t2)
   HCO3- [extracellular] + taurodeoxycholate [cytosol] → HCO3- [cytosol] + taurodeoxycholate [extracellular]

1202. HMR_1878
   HCO3- [cytosol] + taurocholate [extracellular] → HCO3- [extracellular] + taurocholate [cytosol]
   Genes: SLCO4A1

1203. Transport of 5Beta-Cholestane-3Alpha, 7Alpha, 12Alpha, 24S, 25-Pentol, Atiport with Bicarbonate (CE1273t2)
   HCO3- [extracellular] + 5beta-cholestane-3alpha,7alpha,12alpha,24s,25-pentol [cytosol] → HCO3- [cytosol] + 5beta-cholestane-3alpha,7alpha,12alpha,24s,25-pentol [extracellular]

1204. Transport of 5Beta-Cholestane-3Alpha, 7Alpha, 12Alpha, 24S, 25-Pentol, Atiport with Bicarbonate (reversible) (CE1273t2_REV)
   HCO3- [cytosol] + 5beta-cholestane-3alpha,7alpha,12alpha,24s,25-pentol [extracellular] → HCO3- [extracellular] + 5beta-cholestane-3alpha,7alpha,12alpha,24s,25-pentol [cytosol]

1205. Transport of 5Beta-Cholestane-3Alpha, 7Alpha, 12Alpha, 24S, 25-Pentol, Active Transport (CE1273t1)
   ATP [cytosol] + H2O [cytosol] + 5beta-cholestane-3alpha,7alpha,12alpha,24s,25-pentol [cytosol] → ADP [cytosol] + H+ [cytosol] + Pi [cytosol] + 5beta-cholestane-3alpha,7alpha,12alpha,24s,25-pentol [extracellular]
   Genes: ABCC3

1206. (reversible) (HMR_6067_REV)
   GSH [extracellular] + HCO3- [extracellular] + sulfotaurolithocholate [cytosol] → GSH [cytosol] + HCO3- [cytosol] + sulfotaurolithocholate [extracellular]
   Genes: SLCO1A2 and SLCO1B3

1207. HMR_5442
   ATP [cytosol] + GSH [cytosol] + H2O [cytosol] → ADP [cytosol] + GSH [extracellular] + H+ [cytosol] + Pi [cytosol]
   Genes: ABCC5

1208. HMR_6067
   GSH [cytosol] + HCO3- [cytosol] + sulfotaurolithocholate [extracellular] → GSH [extracellular] + HCO3- [extracellular] + sulfotaurolithocholate [cytosol]
   Genes: SLCO1A2 and SLCO1B3

1209. (reversible) (HMR_6070_REV)
   HCO3- [extracellular] + lithocholate [cytosol] + S-glutathionyl-ethacrynic acid [extracellular] → HCO3- [cytosol] + lithocholate [extracellular] + S-glutathionyl-ethacrynic acid [cytosol]
   Genes: SLCO1A2 and SLCO1B3

1210. HMR_1914
   HCO3- [cytosol] + sulfate [extracellular] → HCO3- [extracellular] + sulfate [cytosol]
   Genes: SLC26A1 or SLC26A7 or SLC26A2

1211. (reversible) (HMR_6109_REV)
   bilirubin [cytosol] + HCO3- [extracellular] + S-glutathionyl-2-4-dinitrobenzene [extracellular] → bilirubin [extracellular] + HCO3- [cytosol] + S-glutathionyl-2-4-dinitrobenzene [cytosol]
   Genes: SLCO1A2 and SLCO1B3

1212. HMR_6109
   bilirubin [extracellular] + HCO3- [cytosol] + S-glutathionyl-2-4-dinitrobenzene [cytosol] → bilirubin [cytosol] + HCO3- [extracellular] + S-glutathionyl-2-4-dinitrobenzene [extracellular]
   Genes: SLCO1A2 and SLCO1B3

1213. (No1) (HMR_5004No1)
   bilirubin [cytosol] + Na+ [cytosol] + 0.00055006 prot_P00450 [extracellular] → bilirubin [endoplasmic reticulum] + Na+ [endoplasmic reticulum]
   Genes: CP

1214. (reversible) (No1) (HMR_5004_REVNo1)
   bilirubin [endoplasmic reticulum] + Na+ [endoplasmic reticulum] + 0.00055006 prot_P00450 [extracellular] → bilirubin [cytosol] + Na+ [cytosol]
   Genes: CP

1215. (reversible) (HMR_6122_REV)
   HCO3- [extracellular] + prostaglandin E2 [cytosol] + S-glutathionyl-ethacrynic acid [extracellular] → HCO3- [cytosol] + prostaglandin E2 [extracellular] + S-glutathionyl-ethacrynic acid [cytosol]
   Genes: SLCO1A2 and SLCO1B3

1216. HMR_4946
   2 HCO3- [cytosol] + sulfate [extracellular] → 2 HCO3- [extracellular] + sulfate [cytosol]
   Genes: SLC26A1 or SLC26A7 or SLC26A2

1217. (reversible) (HMR_6130_REV)
   estrone 3-sulfate [cytosol] + glutathionyl-leukotriene C4 [extracellular] + HCO3- [extracellular] → estrone 3-sulfate [extracellular] + glutathionyl-leukotriene C4 [cytosol] + HCO3- [cytosol]
   Genes: SLCO1B1

1218. HMR_6129
   estrone 3-sulfate [extracellular] + HCO3- [cytosol] → estrone 3-sulfate [cytosol] + HCO3- [extracellular]
   Genes: SLCO4A1 or SLCO3A1

1219. 12-Dehydrocholic acid transport via bicarbonate countertransport (reversible) (12DHCHOLt_REV)
   HCO3- [extracellular] + 12-Dehydrocholic acid; 12-Oxodeoxycholic acid; 12oxo-3alpha,7alpha-Dihydroxy-5beta-cholan-24-oic acid [cytosol] → HCO3- [cytosol] + 12-Dehydrocholic acid; 12-Oxodeoxycholic acid; 12oxo-3alpha,7alpha-Dihydroxy-5beta-cholan-24-oic acid [extracellular]
   Genes: SLC51A

1220. 12-Dehydrocholic acid transport via bicarbonate countertransport (12DHCHOLt)
   HCO3- [cytosol] + 12-Dehydrocholic acid; 12-Oxodeoxycholic acid; 12oxo-3alpha,7alpha-Dihydroxy-5beta-cholan-24-oic acid [extracellular] → HCO3- [extracellular] + 12-Dehydrocholic acid; 12-Oxodeoxycholic acid; 12oxo-3alpha,7alpha-Dihydroxy-5beta-cholan-24-oic acid [cytosol]
   Genes: SLC51A

1221. 12-Dehydrocholic acid ABC bile acid transporter (12DHCHOLabc)
   ATP [cytosol] + H2O [cytosol] + 12-Dehydrocholic acid; 12-Oxodeoxycholic acid; 12oxo-3alpha,7alpha-Dihydroxy-5beta-cholan-24-oic acid [cytosol] → ADP [cytosol] + H+ [cytosol] + Pi [cytosol] + 12-Dehydrocholic acid; 12-Oxodeoxycholic acid; 12oxo-3alpha,7alpha-Dihydroxy-5beta-cholan-24-oic acid [extracellular]
   Genes: ABCC2 or ABCC3 or ABCC4

1222. 3-Dehydrochenodeoxycholic acid transport via bicarbonate countertransport (reversible) (3DHCDCHOLt_REV)
   HCO3- [extracellular] + 3-Dehydrochenodeoxychollyc acid; 7oxo-3alpha-hydroxy-5beta-cholan-24-oic acid [cytosol] → HCO3- [cytosol] + 3-Dehydrochenodeoxychollyc acid; 7oxo-3alpha-hydroxy-5beta-cholan-24-oic acid [extracellular]
   Genes: SLC51A

1223. 3-Dehydrochenodeoxycholic acid transport via bicarbonate countertransport (3DHCDCHOLt)
   HCO3- [cytosol] + 3-Dehydrochenodeoxychollyc acid; 7oxo-3alpha-hydroxy-5beta-cholan-24-oic acid [extracellular] → HCO3- [extracellular] + 3-Dehydrochenodeoxychollyc acid; 7oxo-3alpha-hydroxy-5beta-cholan-24-oic acid [cytosol]
   Genes: SLC51A

1224. 3-Dehydrochenodeoxycholic acid ABC bile acid transporter (3DHCDCHOLabc)
   ATP [cytosol] + H2O [cytosol] + 3-Dehydrochenodeoxychollyc acid; 7oxo-3alpha-hydroxy-5beta-cholan-24-oic acid [cytosol] → ADP [cytosol] + H+ [cytosol] + Pi [cytosol] + 3-Dehydrochenodeoxychollyc acid; 7oxo-3alpha-hydroxy-5beta-cholan-24-oic acid [extracellular]
   Genes: ABCC2 or ABCC3 or ABCC4

1225. 3-Dehydrocholic acid  transport via bicarbonate countertransport (reversible) (3DHCHOLt_REV)
   HCO3- [extracellular] + 3-Dehydrocholic acid; 3oxo-7alpha,12alpha-Dihydroxy-5beta-cholan-24-oic acid [cytosol] → HCO3- [cytosol] + 3-Dehydrocholic acid; 3oxo-7alpha,12alpha-Dihydroxy-5beta-cholan-24-oic acid [extracellular]
   Genes: SLC51A

1226. 3-Dehydrocholic acid  transport via bicarbonate countertransport (3DHCHOLt)
   HCO3- [cytosol] + 3-Dehydrocholic acid; 3oxo-7alpha,12alpha-Dihydroxy-5beta-cholan-24-oic acid [extracellular] → HCO3- [extracellular] + 3-Dehydrocholic acid; 3oxo-7alpha,12alpha-Dihydroxy-5beta-cholan-24-oic acid [cytosol]
   Genes: SLC51A

1227. 3-Dehydrocholic acid  ABC bile acid transporter (3DHCHOLabc)
   ATP [cytosol] + H2O [cytosol] + 3-Dehydrocholic acid; 3oxo-7alpha,12alpha-Dihydroxy-5beta-cholan-24-oic acid [cytosol] → ADP [cytosol] + H+ [cytosol] + Pi [cytosol] + 3-Dehydrocholic acid; 3oxo-7alpha,12alpha-Dihydroxy-5beta-cholan-24-oic acid [extracellular]
   Genes: ABCC2 or ABCC3 or ABCC4

1228. 3-dehydro-deoxycholic acid transport via bicarbonate countertransport (reversible) (3DHDCAt_REV)
   HCO3- [extracellular] + 3-dehydro-Deoxycholate [cytosol] → HCO3- [cytosol] + 3-dehydro-Deoxycholate [extracellular]
   Genes: SLC51A

1229. 3-dehydro-deoxycholic acid transport via bicarbonate countertransport (3DHDCAt)
   HCO3- [cytosol] + 3-dehydro-Deoxycholate [extracellular] → HCO3- [extracellular] + 3-dehydro-Deoxycholate [cytosol]
   Genes: SLC51A

1230. 3-dehydro-deoxycholic acid ABC bile acid transporter (3DHDCAabc)
   ATP [cytosol] + H2O [cytosol] + 3-dehydro-Deoxycholate [cytosol] → ADP [cytosol] + H+ [cytosol] + Pi [cytosol] + 3-dehydro-Deoxycholate [extracellular]
   Genes: ABCC2 or ABCC3

1231. 3-dehydro-lithocholic acid transport via bicarbonate countertransport (reversible) (3DHLCAt_REV)
   HCO3- [extracellular] + 3-dehydro-Lithocholate [cytosol] → HCO3- [cytosol] + 3-dehydro-Lithocholate [extracellular]
   Genes: SLC51A

1232. 3-dehydro-lithocholic acid transport via bicarbonate countertransport (3DHLCAt)
   HCO3- [cytosol] + 3-dehydro-Lithocholate [extracellular] → HCO3- [extracellular] + 3-dehydro-Lithocholate [cytosol]
   Genes: SLC51A

1233. 3-dehydro-lithocholic acid ABC bile acid transporter (3DHLCAabc)
   ATP [cytosol] + H2O [cytosol] + 3-dehydro-Lithocholate [cytosol] → ADP [cytosol] + H+ [cytosol] + Pi [cytosol] + 3-dehydro-Lithocholate [extracellular]
   Genes: ABCC2 or ABCC3

1234. 7-Dehydrochenodeoxycholic acid transport via bicarbonate countertransport (reversible) (7DHCDCHOLt_REV)
   HCO3- [extracellular] + 7-Dehydrochenodeoxycholic acid; 7oxo-3alpha-hydroxy-5beta-cholan-24-oic acid [cytosol] → HCO3- [cytosol] + 7-Dehydrochenodeoxycholic acid; 7oxo-3alpha-hydroxy-5beta-cholan-24-oic acid [extracellular]
   Genes: SLC51A

1235. 7-Dehydrochenodeoxycholic acid transport via bicarbonate countertransport (7DHCDCHOLt)
   HCO3- [cytosol] + 7-Dehydrochenodeoxycholic acid; 7oxo-3alpha-hydroxy-5beta-cholan-24-oic acid [extracellular] → HCO3- [extracellular] + 7-Dehydrochenodeoxycholic acid; 7oxo-3alpha-hydroxy-5beta-cholan-24-oic acid [cytosol]
   Genes: SLC51A

1236. 7-Dehydrochenodeoxycholic acid ABC bile acid transporter (7DHCDCHOLabc)
   ATP [cytosol] + H2O [cytosol] + 7-Dehydrochenodeoxycholic acid; 7oxo-3alpha-hydroxy-5beta-cholan-24-oic acid [cytosol] → ADP [cytosol] + H+ [cytosol] + Pi [cytosol] + 7-Dehydrochenodeoxycholic acid; 7oxo-3alpha-hydroxy-5beta-cholan-24-oic acid [extracellular]
   Genes: ABCC2 or ABCC3 or ABCC4

1237. 7-Dehydrocholic acid transport via bicarbonate countertransport (reversible) (7DHCHOLt_REV)
   HCO3- [extracellular] + 7-Dehydrocholic acid; 7-Oxodeoxycholic acid; 7oxo-3alpha,12alpha-Dihydroxy-5beta-cholan-24-oic acid [cytosol] → HCO3- [cytosol] + 7-Dehydrocholic acid; 7-Oxodeoxycholic acid; 7oxo-3alpha,12alpha-Dihydroxy-5beta-cholan-24-oic acid [extracellular]
   Genes: SLC51A

1238. 7-Dehydrocholic acid transport via bicarbonate countertransport (7DHCHOLt)
   HCO3- [cytosol] + 7-Dehydrocholic acid; 7-Oxodeoxycholic acid; 7oxo-3alpha,12alpha-Dihydroxy-5beta-cholan-24-oic acid [extracellular] → HCO3- [extracellular] + 7-Dehydrocholic acid; 7-Oxodeoxycholic acid; 7oxo-3alpha,12alpha-Dihydroxy-5beta-cholan-24-oic acid [cytosol]
   Genes: SLC51A

1239. 7-Dehydrocholic acid ABC bile acid transporter (7DHCHOLabc)
   ATP [cytosol] + H2O [cytosol] + 7-Dehydrocholic acid; 7-Oxodeoxycholic acid; 7oxo-3alpha,12alpha-Dihydroxy-5beta-cholan-24-oic acid [cytosol] → ADP [cytosol] + H+ [cytosol] + Pi [cytosol] + 7-Dehydrocholic acid; 7-Oxodeoxycholic acid; 7oxo-3alpha,12alpha-Dihydroxy-5beta-cholan-24-oic acid [extracellular]
   Genes: ABCC2 or ABCC3 or ABCC4

1240. Cholic acid 3-sulfate transport via bicarbonate countertransport (reversible) (CA3St_REV)
   HCO3- [extracellular] + Cholic acid 3-sulfate [cytosol] → HCO3- [cytosol] + Cholic acid 3-sulfate [extracellular]
   Genes: SLCO1B3

1241. Cholic acid 3-sulfate transport via bicarbonate countertransport (CA3St)
   HCO3- [cytosol] + Cholic acid 3-sulfate [extracellular] → HCO3- [extracellular] + Cholic acid 3-sulfate [cytosol]
   Genes: SLCO1B3

1242. Cholic acid 3-sulfate ABC bile acid transporter (CA3Sabc)
   ATP [cytosol] + H2O [cytosol] + Cholic acid 3-sulfate [cytosol] → ADP [cytosol] + H+ [cytosol] + Pi [cytosol] + Cholic acid 3-sulfate [extracellular]
   Genes: ABCC2 or ABCC3 or ABCC4

1243. Coprostanol transport via bicarbonate countertransport (reversible) (COPROSTt_REV)
   HCO3- [extracellular] + Coprostanol [cytosol] → HCO3- [cytosol] + Coprostanol [extracellular]
   Genes: SLC51A

1244. Coprostanol transport via bicarbonate countertransport (COPROSTt)
   HCO3- [cytosol] + Coprostanol [extracellular] → HCO3- [extracellular] + Coprostanol [cytosol]
   Genes: SLC51A

1245. Coprostanol ABC bile acid transporter (COPROSTabc)
   ATP [cytosol] + H2O [cytosol] + Coprostanol [cytosol] → ADP [cytosol] + H+ [cytosol] + Pi [cytosol] + Coprostanol [extracellular]
   Genes: ABCC2 or ABCC3 or ABCC4

1246. Deoxycholic acid 3-sulfate transport via bicarbonate countertransport (reversible) (DCA3St_REV)
   HCO3- [extracellular] + Deoxycholic acid 3-sulfate [cytosol] → HCO3- [cytosol] + Deoxycholic acid 3-sulfate [extracellular]
   Genes: SLCO1B3

1247. Deoxycholic acid 3-sulfate transport via bicarbonate countertransport (DCA3St)
   HCO3- [cytosol] + Deoxycholic acid 3-sulfate [extracellular] → HCO3- [extracellular] + Deoxycholic acid 3-sulfate [cytosol]
   Genes: SLCO1B3

1248. Deoxycholic acid 3-sulfate ABC bile acid transporter (DCA3Sabc)
   ATP [cytosol] + H2O [cytosol] + Deoxycholic acid 3-sulfate [cytosol] → ADP [cytosol] + H+ [cytosol] + Pi [cytosol] + Deoxycholic acid 3-sulfate [extracellular]
   Genes: ABCC2 or ABCC3 or ABCC4

1249. Glycocholic acid 3-sulfate transport via bicarbonate countertransport (reversible) (GCA3St_REV)
   HCO3- [extracellular] + Glycocholic acid 3-sulfate [cytosol] → HCO3- [cytosol] + Glycocholic acid 3-sulfate [extracellular]
   Genes: SLCO1B3

1250. Glycocholic acid 3-sulfate transport via bicarbonate countertransport (GCA3St)
   HCO3- [cytosol] + Glycocholic acid 3-sulfate [extracellular] → HCO3- [extracellular] + Glycocholic acid 3-sulfate [cytosol]
   Genes: SLCO1B3

1251. Glycocholic acid 3-sulfate ABC bile acid transporter (GCA3Sabc)
   ATP [cytosol] + H2O [cytosol] + Glycocholic acid 3-sulfate [cytosol] → ADP [cytosol] + H+ [cytosol] + Pi [cytosol] + Glycocholic acid 3-sulfate [extracellular]
   Genes: ABCC2 or ABCC3 or ABCC4

1252. Glycochenodeoxycholic acid 3-sulfate via bicarbonate countertransport (reversible) (GCDCA3St_REV)
   HCO3- [extracellular] + Glycochenodeoxycholic acid 3-sulfate [cytosol] → HCO3- [cytosol] + Glycochenodeoxycholic acid 3-sulfate [extracellular]
   Genes: SLCO1B3

1253. Glycochenodeoxycholic acid 3-sulfate via bicarbonate countertransport (GCDCA3St)
   HCO3- [cytosol] + Glycochenodeoxycholic acid 3-sulfate [extracellular] → HCO3- [extracellular] + Glycochenodeoxycholic acid 3-sulfate [cytosol]
   Genes: SLCO1B3

1254. Glycochenodeoxycholic acid 3-sulfate ABC bile acid transporter (GCDCA3Sabc)
   ATP [cytosol] + H2O [cytosol] + Glycochenodeoxycholic acid 3-sulfate [cytosol] → ADP [cytosol] + H+ [cytosol] + Pi [cytosol] + Glycochenodeoxycholic acid 3-sulfate [extracellular]
   Genes: ABCC2 or ABCC3 or ABCC4

1255. Glycodeoxycholic acid 3-sulfate via bicarbonate countertransport (reversible) (GDCA3St_REV)
   HCO3- [extracellular] + Glycodeoxycholic acid 3-sulfate [cytosol] → HCO3- [cytosol] + Glycodeoxycholic acid 3-sulfate [extracellular]
   Genes: SLCO1B3

1256. Glycodeoxycholic acid 3-sulfate via bicarbonate countertransport (GDCA3St)
   HCO3- [cytosol] + Glycodeoxycholic acid 3-sulfate [extracellular] → HCO3- [extracellular] + Glycodeoxycholic acid 3-sulfate [cytosol]
   Genes: SLCO1B3

1257. Glycodeoxycholic acid 3-sulfate ABC bile acid transporter (GDCA3Sabc)
   ATP [cytosol] + H2O [cytosol] + Glycodeoxycholic acid 3-sulfate [cytosol] → ADP [cytosol] + H+ [cytosol] + Pi [cytosol] + Glycodeoxycholic acid 3-sulfate [extracellular]
   Genes: ABCC2 or ABCC3 or ABCC4

1258. Glycoursodeoxycholic acid 3-sulfate via bicarbonate countertransport (reversible) (GUDCA3St_REV)
   HCO3- [extracellular] + Glycoursodeoxycholic acid 3-sulfate [cytosol] → HCO3- [cytosol] + Glycoursodeoxycholic acid 3-sulfate [extracellular]
   Genes: SLCO1B3

1259. Glycoursodeoxycholic acid 3-sulfate via bicarbonate countertransport (GUDCA3St)
   HCO3- [cytosol] + Glycoursodeoxycholic acid 3-sulfate [extracellular] → HCO3- [extracellular] + Glycoursodeoxycholic acid 3-sulfate [cytosol]
   Genes: SLCO1B3

1260. Glycoursodeoxycholic acid 3-sulfate ABC bile acid transporter (GUDCA3Sabc)
   ATP [cytosol] + H2O [cytosol] + Glycoursodeoxycholic acid 3-sulfate [cytosol] → ADP [cytosol] + H+ [cytosol] + Pi [cytosol] + Glycoursodeoxycholic acid 3-sulfate [extracellular]
   Genes: ABCC2 or ABCC3 or ABCC4

1261. hyocholic acid transport via bicarbonate countertransport (reversible) (HYOCHOLt_REV)
   HCO3- [extracellular] + Hyocholic acid; gamma-Muricholate [cytosol] → HCO3- [cytosol] + Hyocholic acid; gamma-Muricholate [extracellular]
   Genes: SLC51A

1262. hyocholic acid transport via bicarbonate countertransport (HYOCHOLt)
   HCO3- [cytosol] + Hyocholic acid; gamma-Muricholate [extracellular] → HCO3- [extracellular] + Hyocholic acid; gamma-Muricholate [cytosol]
   Genes: SLC51A

1263. hyocholic acid ABC bile acid transporter (HYOCHOLabc)
   ATP [cytosol] + H2O [cytosol] + Hyocholic acid; gamma-Muricholate [cytosol] → ADP [cytosol] + H+ [cytosol] + Pi [cytosol] + Hyocholic acid; gamma-Muricholate [extracellular]
   Genes: ABCC2 or ABCC3

1264. Isochenodeoxycholic acid transport via bicarbonate countertransport (reversible) (ICDCHOLt_REV)
   HCO3- [extracellular] + Isochenodeoxycholic acid; 3beta,7alpha-Dihydroxy-5beta-cholanic acid [cytosol] → HCO3- [cytosol] + Isochenodeoxycholic acid; 3beta,7alpha-Dihydroxy-5beta-cholanic acid [extracellular]
   Genes: SLC51A

1265. Isochenodeoxycholic acid transport via bicarbonate countertransport (ICDCHOLt)
   HCO3- [cytosol] + Isochenodeoxycholic acid; 3beta,7alpha-Dihydroxy-5beta-cholanic acid [extracellular] → HCO3- [extracellular] + Isochenodeoxycholic acid; 3beta,7alpha-Dihydroxy-5beta-cholanic acid [cytosol]
   Genes: SLC51A

1266. Isochenodeoxycholic acid ABC bile acid transporter (ICDCHOLabc)
   ATP [cytosol] + H2O [cytosol] + Isochenodeoxycholic acid; 3beta,7alpha-Dihydroxy-5beta-cholanic acid [cytosol] → ADP [cytosol] + H+ [cytosol] + Pi [cytosol] + Isochenodeoxycholic acid; 3beta,7alpha-Dihydroxy-5beta-cholanic acid [extracellular]
   Genes: ABCC2 or ABCC3 or ABCC4

1267. Isocholic acid transport via bicarbonate countertransport (reversible) (ISOCHOLt_REV)
   HCO3- [extracellular] + Isochenodeoxycholic acid; 3beta,7alpha,12alpha-Trihydroxy-5beta-cholanic acid [cytosol] → HCO3- [cytosol] + Isochenodeoxycholic acid; 3beta,7alpha,12alpha-Trihydroxy-5beta-cholanic acid [extracellular]
   Genes: SLC51A

1268. Isocholic acid transport via bicarbonate countertransport (ISOCHOLt)
   HCO3- [cytosol] + Isochenodeoxycholic acid; 3beta,7alpha,12alpha-Trihydroxy-5beta-cholanic acid [extracellular] → HCO3- [extracellular] + Isochenodeoxycholic acid; 3beta,7alpha,12alpha-Trihydroxy-5beta-cholanic acid [cytosol]
   Genes: SLC51A

1269. Isocholic acid ABC bile acid transporter (ISOCHOLabc)
   ATP [cytosol] + H2O [cytosol] + Isochenodeoxycholic acid; 3beta,7alpha,12alpha-Trihydroxy-5beta-cholanic acid [cytosol] → ADP [cytosol] + H+ [cytosol] + Pi [cytosol] + Isochenodeoxycholic acid; 3beta,7alpha,12alpha-Trihydroxy-5beta-cholanic acid [extracellular]
   Genes: ABCC2 or ABCC3 or ABCC4

1270. Lithocholic acid 3-sulfate transport via bicarbonate countertransport (reversible) (LCA3St_REV)
   HCO3- [extracellular] + Lithocholic acid 3-sulfate [cytosol] → HCO3- [cytosol] + Lithocholic acid 3-sulfate [extracellular]
   Genes: SLCO1B3

1271. Lithocholic acid 3-sulfate transport via bicarbonate countertransport (LCA3St)
   HCO3- [cytosol] + Lithocholic acid 3-sulfate [extracellular] → HCO3- [extracellular] + Lithocholic acid 3-sulfate [cytosol]
   Genes: SLCO1B3

1272. Lithocholic acid 3-sulfate ABC bile acid transporter (LCA3Sabc)
   ATP [cytosol] + H2O [cytosol] + Lithocholic acid 3-sulfate [cytosol] → ADP [cytosol] + H+ [cytosol] + Pi [cytosol] + Lithocholic acid 3-sulfate [extracellular]
   Genes: ABCC2 or ABCC3 or ABCC4

1273. Taurocholic acid 3-sulfate transport via bicarbonate countertransport (reversible) (TCA3St_REV)
   HCO3- [extracellular] + Taurocholic acid 3-sulfate [cytosol] → HCO3- [cytosol] + Taurocholic acid 3-sulfate [extracellular]
   Genes: SLCO1B3

1274. HMR_5432
   HCO3- [cytosol] + Na+ [cytosol] → HCO3- [extracellular] + Na+ [extracellular]
   Genes: SLC4A7

1275. Taurochenodeoxycholic acid 3-sulfate transport via bicarbonate countertransport (reversible) (TCDCA3St_REV)
   HCO3- [extracellular] + Taurochenodeoxycholic acid 3-sulfate [cytosol] → HCO3- [cytosol] + Taurochenodeoxycholic acid 3-sulfate [extracellular]
   Genes: SLCO1B3

1276. HMR_5448
   HCO3- [cytosol] + 2 Na+ [cytosol] → HCO3- [extracellular] + 2 Na+ [extracellular]
   Genes: SLC4A4

1277. Taurodeoxycholic acid 3-sulfate transport via bicarbonate countertransport (reversible) (TDCA3St_REV)
   HCO3- [extracellular] + Taurodeoxycholic acid 3-sulfate [cytosol] → HCO3- [cytosol] + Taurodeoxycholic acid 3-sulfate [extracellular]
   Genes: SLCO1B3

1278. HMR_6070
   HCO3- [cytosol] + lithocholate [extracellular] + S-glutathionyl-ethacrynic acid [cytosol] → HCO3- [extracellular] + lithocholate [cytosol] + S-glutathionyl-ethacrynic acid [extracellular]
   Genes: SLCO1A2 and SLCO1B3

1279. taurohyocholic acid transport via bicarbonate countertransport (reversible) (THYOCHOLt_REV)
   HCO3- [extracellular] + Taurohyocholic acid; N-(3alpha,6alpha,7alpha-Trihydroxy-5beta-cholan-24-oyl)taurine [cytosol] → HCO3- [cytosol] + Taurohyocholic acid; N-(3alpha,6alpha,7alpha-Trihydroxy-5beta-cholan-24-oyl)taurine [extracellular]
   Genes: SLC51A

1280. HMR_6096
   HCO3- [cytosol] + thyroxine [extracellular] → HCO3- [extracellular] + thyroxine [cytosol]
   Genes: SLCO4A1

1281. Tauroursodeoxycholic acid 3-sulfate transport via bicarbonate countertransport (reversible) (TUDCA3St_REV)
   HCO3- [extracellular] + Tauroursodeoxycholic acid 3-sulfate [cytosol] → HCO3- [cytosol] + Tauroursodeoxycholic acid 3-sulfate [extracellular]
   Genes: SLCO1B3

1282. HMR_6098
   HCO3- [cytosol] + triiodothyronine [extracellular] → HCO3- [extracellular] + triiodothyronine [cytosol]
   Genes: SLCO4A1

1283. Ursocholic acid transport via bicarbonate countertransport (reversible) (UCHOLt_REV)
   HCO3- [extracellular] + Ursocholic acid; 3alpha,7beta,12alpha-Trihydroxy-5beta-cholan-24-oic acid; 3alpha,7beta,12alpha-Trihydroxy-5beta-cholanic acid; 7beta-Hydroxyisocholic acid; 7-Epicholic acid [cytosol] → HCO3- [cytosol] + Ursocholic acid; 3alpha,7beta,12alpha-Trihydroxy-5beta-cholan-24-oic acid; 3alpha,7beta,12alpha-Trihydroxy-5beta-cholanic acid; 7beta-Hydroxyisocholic acid; 7-Epicholic acid [extracellular]
   Genes: SLC51A

1284. HMR_6101
   HCO3- [cytosol] + prostaglandin E2 [extracellular] → HCO3- [extracellular] + prostaglandin E2 [cytosol]
   Genes: SLCO4A1 or SLCO3A1

1285. Ursodeoxycholic acid 3-sulfate transport via bicarbonate countertransport (reversible) (UDCA3St_REV)
   HCO3- [extracellular] + Ursodeoxycholic acid 3-sulfate [cytosol] → HCO3- [cytosol] + Ursodeoxycholic acid 3-sulfate [extracellular]
   Genes: SLCO1B3

1286. HMR_6122
   HCO3- [cytosol] + prostaglandin E2 [extracellular] + S-glutathionyl-ethacrynic acid [cytosol] → HCO3- [extracellular] + prostaglandin E2 [cytosol] + S-glutathionyl-ethacrynic acid [extracellular]
   Genes: SLCO1A2 and SLCO1B3

1287. HMR_8935
   ATP [cytosol] + H2O [cytosol] + prostaglandin E2 [cytosol] → ADP [cytosol] + H+ [cytosol] + Pi [cytosol] + prostaglandin E2 [extracellular]
   Genes: ABCC4

1288. HMR_6246
   prostaglandin E2 [extracellular] → prostaglandin E2 [cytosol]
   Genes: SLCO3A1

1289. HMR_6130
   estrone 3-sulfate [extracellular] + glutathionyl-leukotriene C4 [cytosol] + HCO3- [cytosol] → estrone 3-sulfate [cytosol] + glutathionyl-leukotriene C4 [extracellular] + HCO3- [extracellular]
   Genes: SLCO1B1

1290. HMR_6532
   2 chloride [extracellular] + HCO3- [cytosol] → 2 chloride [cytosol] + HCO3- [extracellular]
   Genes: SLC26A6

1291. HMR_6534
   chloride [extracellular] + 2 HCO3- [cytosol] → chloride [cytosol] + 2 HCO3- [extracellular]
   Genes: SLC26A7 or SLC26A2

1292. HMR_7651
   estradiol-17beta 3-glucuronide [extracellular] + HCO3- [cytosol] → estradiol-17beta 3-glucuronide [cytosol] + HCO3- [extracellular]
   Genes: SLCO4A1

1293. HMR_7650
   ATP [cytosol] + estradiol-17beta 3-glucuronide [cytosol] + H2O [cytosol] → ADP [cytosol] + estradiol-17beta 3-glucuronide [extracellular] + H+ [cytosol] + Pi [cytosol]
   Genes: ABCC4

1294. HMR_7649
   estradiol-17beta 3-glucuronide [cytosol] → estradiol-17beta 3-glucuronide [endoplasmic reticulum]
   Genes: SLCO4A1

1295. (reversible) (HMR_7649_REV)
   estradiol-17beta 3-glucuronide [endoplasmic reticulum] → estradiol-17beta 3-glucuronide [cytosol]
   Genes: SLCO4A1

1296. HMR_7902
   2 HCO3- [cytosol] + oxalate [extracellular] → 2 HCO3- [extracellular] + oxalate [cytosol]
   Genes: SLC26A1 or SLC26A2

1297. HMR_6531
   2 chloride [extracellular] + oxalate [cytosol] → 2 chloride [cytosol] + oxalate [extracellular]
   Genes: SLC26A6

1298. HMR_8736
   oxalate [cytosol] + 2 sulfate [extracellular] → oxalate [extracellular] + 2 sulfate [cytosol]
   Genes: SLC26A6

1299. HMR_6530
   chloride [extracellular] + 2 sulfate [cytosol] → chloride [cytosol] + 2 sulfate [extracellular]
   Genes: SLC26A6

1300. HMR_9590
   2 H+ [extracellular] + sulfate [extracellular] → 2 H+ [cytosol] + sulfate [cytosol]
   Genes: SLC26A1 or SLC26A2

1301. Transport of Quinolinic Acid (QULNtr)
   sulfate [cytosol] + quinolinate [extracellular] → quinolinate [cytosol] + sulfate [extracellular]
   Genes: SLC22A6

1302. Transport of Quinolinic Acid (reversible) (QULNtr_REV)
   quinolinate [cytosol] + sulfate [extracellular] → sulfate [cytosol] + quinolinate [extracellular]
   Genes: SLC22A6

1303. (reversible) (HMR_4863_REV)
   succinate [mitochondria] + sulfate [cytosol] → succinate [cytosol] + sulfate [mitochondria]
   Genes: SLC25A10

1304. HMR_4863
   succinate [cytosol] + sulfate [mitochondria] → succinate [mitochondria] + sulfate [cytosol]
   Genes: SLC25A10

1305. HMR_4854
   fumarate [cytosol] + succinate [mitochondria] → fumarate [mitochondria] + succinate [cytosol]
   Genes: SLC25A10

1306. (reversible) (HMR_4854_REV)
   fumarate [mitochondria] + succinate [cytosol] → fumarate [cytosol] + succinate [mitochondria]
   Genes: SLC25A10

1307. HMR_3971
   fumarate [cytosol] + Pi [mitochondria] → fumarate [mitochondria] + Pi [cytosol]
   Genes: SLC25A10

1308. (reversible) (HMR_4855_REV)
   fumarate [mitochondria] + malate [cytosol] → fumarate [cytosol] + malate [mitochondria]
   Genes: SLC25A11

1309. HMR_4855
   fumarate [cytosol] + malate [mitochondria] → fumarate [mitochondria] + malate [cytosol]
   Genes: SLC25A11

1310. (reversible) (HMR_6521_REV)
   fumarate [mitochondria] + thiosulfate [cytosol] → fumarate [cytosol] + thiosulfate [mitochondria]
   Genes: SLC25A10

1311. HMR_6521
   fumarate [cytosol] + thiosulfate [mitochondria] → fumarate [mitochondria] + thiosulfate [cytosol]
   Genes: SLC25A10

1312. (reversible) (HMR_8741_REV)
   fumarate [mitochondria] + sulfite [cytosol] → fumarate [cytosol] + sulfite [mitochondria]
   Genes: SLC25A10

1313. HMR_8741
   fumarate [cytosol] + sulfite [mitochondria] → fumarate [mitochondria] + sulfite [cytosol]
   Genes: SLC25A10

1314. (reversible) (HMR_8742_REV)
   fumarate [mitochondria] + sulfate [cytosol] → fumarate [cytosol] + sulfate [mitochondria]
   Genes: SLC25A10

1315. HMR_8742
   fumarate [cytosol] + sulfate [mitochondria] → fumarate [mitochondria] + sulfate [cytosol]
   Genes: SLC25A10

1316. (reversible) (HMR_4867_REV)
   malate [mitochondria] + sulfate [cytosol] → malate [cytosol] + sulfate [mitochondria]
   Genes: SLC25A10

1317. HMR_4865
   malate [cytosol] + Pi [mitochondria] → malate [mitochondria] + Pi [cytosol]
   Genes: SLC25A10

1318. HMR_6291
   H+ [cytosol] + isocitrate [cytosol] + malate [mitochondria] → H+ [mitochondria] + isocitrate [mitochondria] + malate [cytosol]
   Genes: SLC25A1

1319. HMR_6297
   isocitrate [mitochondria] + PEP [cytosol] → isocitrate [cytosol] + PEP [mitochondria]
   Genes: SLC25A1

1320. HMR_6292
   H+ [cytosol] + isocitrate [cytosol] + oxalate [mitochondria] → H+ [mitochondria] + isocitrate [mitochondria] + oxalate [cytosol]
   Genes: SLC25A1

1321. Mitochondrial Carrier (Mc) Tcdb:2.A.29.7.2 (r0913)
   isocitrate [mitochondria] + malate [cytosol] → isocitrate [cytosol] + malate [mitochondria]
   Genes: SLC25A1